# Cardiolipin Biosynthesis CL(i-14:0/18:2(9Z,11Z)/20:0/23:0) (PW329841)

Organism: Mus musculus
Category: Metabolic
Propagated by homology from PW244020

## Reactions among these elements
1. Dihydroxyacetone phosphate + NADH => Glycerol 3-phosphate + NAD; catalysed by Glycerol-3-phosphate dehydrogenase [NAD(+)], cytoplasmic (Gpd1)
2. Isotetradecanoyl-CoA + Glycerol 3-phosphate => Coenzyme A + LysoPA(i-14:0/0:0); catalysed by Glycerol-3-phosphate acyltransferase

## Proteins
Glycerol-3-phosphate dehydrogenase [NAD(+)], cytoplasmic (Gpd1, P13707); Glycerol-3-phosphate dehydrogenase [NAD(+)], cytoplasmic (Gpd1, Q5DTS5); 1-Acyl-sn-glycerol-3-phosphate acyltransferase epsilon (Agpat5, Q9D1E8); 1-acyl-sn-glycerol-3-phosphate acyltransferase epsilon (Agpat5, Q8CGN6); Phosphatidate cytidylyltransferase 2 (Cds2, Q99L43); Phosphatidate cytidylyltransferase 2 (Cds2, Q6NSU1); CDP-diacylglycerol--glycerol-3-phosphate 3-phosphatidyltransferase, mitochondrial (Pgs1, Q8BHF7); CDP-diacylglycerol--glycerol-3-phosphate 3-phosphatidyltransferase, mitochondrial (Pgs1, Q8R4R7); Phosphatidylglycerophosphatase and protein-tyrosine phosphatase 1 (Ptpmt1, Q66GT5); Phosphatidylglycerophosphatase and protein-tyrosine phosphatase 1 (Ptpmt1, Q9D622); Glycerol-3-phosphate acyltransferase; Cardiolipin synthase

## Genes in the diagram
Gpam, Crls1

## Metabolites
(9Z,11Z)-Octadecadienoyl-CoA; CDP-DG(i-14:0/18:2(9Z,11Z)); Coenzyme A; Cytidine monophosphate; Cytidine triphosphate; Dihydroxyacetone phosphate; Glycerol 3-phosphate; Hydrogen Ion; Isotetradecanoyl-CoA; LysoPA(i-14:0/0:0); NAD; NADH; PG(16:0/16:0); Phosphate; Pyrophosphate; Water

## Description
Cardiolipin (CL) is an important component of the inner mitochondrial membrane where it constitutes about 20% of the total lipid composition. It is essential for the optimal function of numerous enzymes that are involved in mitochondrial energy metabolism (Wikipedia). Cardiolipin biosynthesis occurs mainly in the mitochondria, but there also exists an alternative synthesis route for CDP-diacylglycerol that takes place in the endoplasmic reticulum. This second route may supplement this pathway. All membrane-localized enzymes are coloured dark green in the image. First, dihydroxyacetone phosphate (or glycerone phosphate) from glycolysis is used by the cytosolic enzyme glycerol-3-phosphate dehydrogenase [NAD(+)] to synthesize sn-glycerol 3-phosphate. Second, the mitochondrial outer membrane enzyme glycerol-3-phosphate acyltransferase esterifies an acyl-group to the sn-1 position of sn-glycerol 3-phosphate to form 1-acyl-sn-glycerol 3-phosphate (lysophosphatidic acid or LPA). Third, the enzyme 1-acyl-sn-glycerol-3-phosphate acyltransferase converts LPA into phosphatidic acid (PA or 1,2-diacyl-sn-glycerol 3-phosphate) by esterifying an acyl-group to the sn-2 position of the glycerol backbone. PA is then transferred to the inner mitochondrial membrane to continue cardiolipin synthesis. Fourth, magnesium-dependent phosphatidate cytidylyltransferase catalyzes the conversion of PA into CDP-diacylglycerol. Fifth, CDP-diacylglycerol--glycerol-3-phosphate 3-phosphatidyltransferase synthesizes phosphatidylglycerophosphate (PGP). Sixth, phosphatidylglycerophosphatase and protein-tyrosine phosphatase dephosphorylates PGP to form phosphatidylglycerol (PG). Last, cardiolipin synthase catalyzes the synthesis of cardiolipin by transferring a phosphatidyl group from a second CDP-diacylglycerol to PG. It requires a divalent metal cation cofactor.